# Two-component system - Yersinia pseudotuberculosis MD67
KEGG pathway ypu02020
Organism: Yersinia pseudotuberculosis MD67 (Prokaryotes > Bacteria > Enterobacteria > Yersinia)
Genes are placed on KEGG's reference pathway by orthology. The organism may not use every step.
Class: Environmental Information Processing > Signal transduction

## Interactions and regulation (reference wiring, genes placed by orthology)
- Orthophosphate is linked to phoR (relation type not given).
- phoR activates phoB and phoP by phosphorylation.
- phoB induces expression of BZ21_1501 [ALP].
- phoP induces expression of BZ21_1501 [ALP].
- Nitrate/Nitrite is linked to BZ21_1228 [narX] (relation type not given).
- Magnesium cation is linked to BZ21_1727 [phoQ] (relation type not given).
- BZ21_1727 [phoQ] activates phoP by phosphorylation.
- phoP induces expression of BZ21_1480 [pagO].
- Polymyxin B is linked to BZ21_1727 [phoQ] (relation type not given).
- Potassium cation is linked to BZ21_3097 [envZ] (relation type not given).
- BZ21_3097 [envZ] activates ompR by phosphorylation.
- ompR induces expression of ompC and BZ21_713 [ompF].
- D-Glucose 6-phosphate is linked to BZ21_3203 [uhpC] (relation type not given).
- BZ21_3203 [uhpC] activates BZ21_3204 [uhpB].
- BZ21_3204 [uhpB] activates uhpA by phosphorylation.
- BZ21_1512 [rstB] activates BZ21_1511 [rstA] by phosphorylation.
- cpxA activates cpxR by phosphorylation.
- cpxR induces expression of BZ21_4133 [degP] and BZ21_2806 [mzrA].
- BZ21_2806 [mzrA] activates BZ21_3097 [envZ].
- BZ21_2456 [creC] activates BZ21_2457 [creB] by phosphorylation.
- D-Glucose is linked to the complex of BZ21_525 [rcsC] + BZ21_2289 [rcsF] (relation type not given).
- The complex of BZ21_525 [rcsC] + BZ21_2289 [rcsF] activates BZ21_527 [rcsD] by phosphorylation.
- BZ21_527 [rcsD] activates rcsB by phosphorylation.
- csrA induces expression of BZ21_4134 [barA].
- BZ21_4134 [barA] activates uvrY by phosphorylation.
- Fe3+ is linked to BZ21_3842 [basS] (relation type not given).
- BZ21_3842 [basS] activates BZ21_3843 [basR] by phosphorylation.
- BZ21_3843 [basR] induces expression of BZ21_1618 [arnB].
- Copper is linked to BZ21_1270 [cusS] (relation type not given).
- BZ21_1270 [cusS] activates BZ21_1271 [cusR] by phosphorylation.
- BZ21_2121 [baeS] activates BZ21_2122 [baeR] by phosphorylation.
- BZ21_2122 [baeR] induces expression of BZ21_2120 [mdtD] and BZ21_2070 [acrD].
- BZ21_2122 [baeR] represses expression of BZ21_2117 [mdtA], BZ21_2118 [mdtB] and BZ21_2119 [mdtC].
- Potassium cation activates BZ21_2223 [kdpD].
- BZ21_2223 [kdpD] activates kdpE by phosphorylation.
- kdpE induces expression of kdpA, kdpB and kdpC.
- Ubiquinone/Menaquinone/2-Demethylmenaquinone inhibits BZ21_2825 [arcB].
- BZ21_2825 [arcB] activates BZ21_3982 [arcA] by phosphorylation.
- glnD activates glnB.
- glnB activates glnL.
- glnL activates ntrC by phosphorylation.
- ntrC induces expression of glnA.
- Zinc cation/Lead is linked to BZ21_467 [zraS] (relation type not given).
- BZ21_467 [zraS] activates BZ21_468 [zraR] by phosphorylation.
- BZ21_468 [zraR] induces expression of zraP.
- Nitrogen is linked to glnL (relation type not given).
- BZ21_2177 [glrK] activates the complex of BZ21_2175 [glrR] + rpoN by phosphorylation.
- The complex of cheA + bdlA group (bdlA, BZ21_1716 [aer], BZ21_1691 [tsr], BZ21_2368 [tsr], BZ21_3282 [tar], BZ21_1702 [trg], BZ21_1690 [tap], BZ21_536 [mcp]) + BZ21_1694 [cheW] activates cheY and BZ21_1688 [cheB] by phosphorylation.
- BZ21_1688 [cheB] inhibits bdlA group by demethylation.
- cheR activates bdlA group by methylation.
- BZ21_3683 [ssrA] activates BZ21_3682 [ssrB] by phosphorylation.
- BZ21_3682 [ssrB] induces expression of BZ21_3683 [ssrA] and BZ21_3682 [ssrB].
- Pyruvate activates BZ21_3122 [btsS].
- BZ21_3122 [btsS] activates BZ21_47 [btsR] by phosphorylation.
- flgM inhibits fliA/BZ21_2599 [fliA].

## Genes
- phoR (BZ21_162): phosphate regulon sensor kinase PhoR [K07636; EC 2.7.13.3]
- phoB (BZ21_161): phosphate regulon transcriptional regulatory protein PhoB [K07657]
- phoP (BZ21_2034): alkaline phosphatase synthesis transcriptional regulatory protein phoP [K07658]
- BZ21_1501: alkaline phosphatase family protein [K01077; EC 3.1.3.1]
- pstS (BZ21_163): phosphate ABC transporter, phosphate-binding protein PstS [K02040]
- pstS (BZ21_3325): phosphate ABC transporter, phosphate-binding protein PstS [K02040]
- BZ21_1727: HAMP domain protein [K07637; EC 2.7.13.3]
- phoP (BZ21_1726): alkaline phosphatase synthesis transcriptional regulatory protein phoP [K07660]
- BZ21_1480: eamA-like transporter family protein [K07790]
- BZ21_3097: HAMP domain protein [K07638; EC 2.7.13.3]
- ompR (BZ21_3098): transcriptional regulatory protein ompR [K07659]
- ompC (BZ21_530): outer membrane protein C [K09475]
- BZ21_713: gram-negative porin family protein [K09476]
- cpxA (BZ21_3411): sensor protein CpxA [K07640; EC 2.7.13.3]
- cpxR (BZ21_3412): transcriptional regulatory protein CpxR [K07662]
- BZ21_2806: hypothetical protein [K25864]
- BZ21_1512: HAMP domain protein [K07639; EC 2.7.13.3]
- BZ21_1511: hypothetical protein [K07661]
- BZ21_4133: peptidase Do family protein [K04771; EC 3.4.21.107]
- BZ21_2456: HAMP domain protein [K07641; EC 2.7.13.3]
- BZ21_2457: hypothetical protein [K07663]
- BZ21_2121: HAMP domain protein [K07642; EC 2.7.13.3]
- BZ21_2122: response regulator [K07664]
- BZ21_2117: efflux transporter, RND family, MFP subunit [K07799]
- BZ21_2118: acrB/AcrD/AcrF family protein [K07788]
- BZ21_2119: acrB/AcrD/AcrF family protein [K07789]
- BZ21_2120: drug resistance MFS transporter, drug:H+ antiporter-2 family protein [K18326]
- BZ21_2070: RND transporter, hydrophobe/amphiphile efflux-1 family protein [K18324]
- BZ21_3842: HAMP domain protein [K07643; EC 2.7.13.3]
- BZ21_3843: hypothetical protein [K07771]
- BZ21_1618: beta-eliminating lyase family protein [K07806; EC 2.6.1.87]
- BZ21_1270: heavy metal sensor kinase family protein [K07644; EC 2.7.13.3]
- BZ21_1271: response regulator [K07665]
- BZ21_1699: flagellar transcriptional activator family protein [K02403]
- flhC (BZ21_1698): flagellar transcriptional regulator FlhC [K02402]
- BZ21_1067: hypothetical protein [K02406]
- BZ21_2605: hypothetical protein [K02406]
- BZ21_2606: hypothetical protein [K02406]
- fliA (BZ21_1068): RNA polymerase sigma factor for flagellar operon [K02405]
- BZ21_2599: RNA polymerase sigma factor, FliA/WhiG family protein [K02405]
- motA (BZ21_1697): flagellar motor stator protein MotA [K02556]
- motA (BZ21_2598): flagellar motor stator protein MotA [K02556]
- BZ21_2223: universal stress family protein [K07646; EC 2.7.13.3]
- kdpE (BZ21_2224): KDP operon transcriptional regulatory protein kdpE [K07667]
- kdpA (BZ21_2220): K+-transporting ATPase, A subunit [K01546]
- kdpB (BZ21_2221): K+-transporting ATPase, B subunit [K01547; EC 7.2.2.6]
- kdpC (BZ21_2222): K+-transporting ATPase, C subunit [K01548]
- BZ21_2825: sensory box protein [K07648; EC 2.7.13.3]
- BZ21_3982: hypothetical protein [K07773]
- dnaA (BZ21_3305): chromosomal replication initiator protein DnaA [K02313]
- BZ21_46: transporter, anaerobic C4-dicarboxylate uptake family protein [K07792]
- BZ21_864: malic enzyme, NAD binding domain protein [K00027; EC 1.1.1.38]
- BZ21_3122: histidine kinase family protein [K27882; EC 2.7.13.3]
- BZ21_47: response regulator [K27883]
- BZ21_1228: histidine kinase family protein [K07673; EC 2.7.13.3]
- BZ21_2068: bacterial regulatory s, luxR family protein [K07685]
- frdA (BZ21_3783): fumarate reductase, flavoprotein subunit [K00244; EC 1.3.5.1]
- frdB (BZ21_3782): fumarate reductase iron-sulfur subunit [K00245; EC 1.3.5.1]
- frdC (BZ21_3781): fumarate reductase subunit C [K00246]
- frdD (BZ21_3780): fumarate reductase subunit D [K00247]
- BZ21_3203: phosphoglycerate transporter family protein [K07783]
- BZ21_3204: histidine kinase family protein [K07675; EC 2.7.13.3]
- uhpA (BZ21_3205): transcriptional regulatory protein uhpA [K07686]
- BZ21_948: bacterial regulatory s, luxR family protein [K20264]
- BZ21_2289: putative protein rcsF [K06080]
- BZ21_525: rcsC Alpha-Beta-Loop family protein [K07677; EC 2.7.13.3]
- BZ21_527: hpt domain protein [K07676; EC 2.7.13.3]
- rcsB (BZ21_526): rcsB protein [K07687]
- BZ21_4134: HAMP domain protein [K07678; EC 2.7.13.3]
- uvrY (BZ21_1090): response regulator [K07689]
- csrA (BZ21_29): carbon storage regulator [K03563]
- BZ21_1193: hpt domain protein [K07679; EC 2.7.13.3]
- BZ21_1194: bacterial regulatory s, luxR family protein [K07688]
- BZ21_1668: spore Coat Protein U domain protein [K27078]
- BZ21_1669: spore Coat Protein U domain protein [K27078]
- BZ21_1670: spore Coat Protein U domain protein [K27078]
- BZ21_1673: spore Coat Protein U domain protein [K27078]
- BZ21_1671: hypothetical protein [K07346]
- BZ21_1190: hypothetical protein [K07347]
- BZ21_1658: hypothetical protein [K07347]
- BZ21_1672: outer membrane usher family protein [K07347]
- BZ21_1965: hypothetical protein [K07347]
- BZ21_3509: hypothetical protein [K07347]
- BZ21_611: hypothetical protein [K07347]
- BZ21_2651: putative membrane protein [K02279]
- BZ21_2652: bacterial type II and III secretion system family protein [K02280]
- BZ21_2654: hypothetical protein [K02282]
- BZ21_2655: ATP synthase alpha/beta family, nucleotide-binding domain protein [K02283; EC 7.4.2.8]
- BZ21_2656: type II secretion system (T2SS), F family protein [K12510]
- BZ21_2657: type II secretion system (T2SS), F family protein [K12511]
- glnD (BZ21_2318): protein-P-II uridylyltransferase [K00990; EC 2.7.7.59]
- glnB (BZ21_2173): nitrogen regulatory protein P-II [K04751]
- glnL (BZ21_3366): nitrogen regulation protein NR [K07708; EC 2.7.13.3]
- ntrC (BZ21_3365): nitrogen regulation protein NR [K07712]
- glnA (BZ21_3367): glutamine synthetase, type I [K01915; EC 6.3.1.2]
- BZ21_467: sensory box protein [K07709; EC 2.7.13.3]
- BZ21_468: bacterial regulatory, Fis family protein [K07713]
- zraP (BZ21_466): zinc resistance-associated protein [K07803]
- dctA (BZ21_3186): aerobic C4-dicarboxylate transport protein [K11103]
- rpoN (BZ21_2852): RNA polymerase sigma-54 factor [K03092]
- BZ21_2177: HAMP domain protein [K07711; EC 2.7.13.3]
- BZ21_2175: AAA domain family protein [K07715]
- cheR (BZ21_1689): chemotaxis protein methyltransferase [K00575; EC 2.1.1.80]
- bdlA (BZ21_1848): biofilm dispersion protein BdlA [K03406]
- BZ21_536: methyl-accepting chemotaxis (MCP) signaling domain protein [K03406]
- BZ21_1691: hypothetical protein [K05874]
- BZ21_2368: hypothetical protein [K05874]
- BZ21_3282: methyl-accepting chemotaxis (MCP) signaling domain protein [K05875]
- BZ21_1702: hypothetical protein [K05876]
- BZ21_1690: hypothetical protein [K05877]
- BZ21_1716: sensory box protein [K03776]
- BZ21_1694: cheW-like domain protein [K03408]
- cheA (BZ21_1695): chemotaxis protein CheA [K03407; EC 2.7.13.3]
- cheY (BZ21_1687): chemotaxis protein CheY [K03413]
- BZ21_1688: cheB methylesterase family protein [K03412; EC 3.1.1.61, 3.5.1.44]
- BZ21_951: TRAP transporter solute receptor, DctP family protein [K11688]
- BZ21_950: tripartite ATP-independent periplasmic transporter, DctQ component [K11689]
- BZ21_949: TRAP transporter, DctM subunit [K11690]
- BZ21_3683: hpt domain protein [K14978]
- BZ21_3682: bacterial regulatory s, luxR family protein [K14979]
- BZ21_355: ABC transporter family protein [K10004; EC 7.4.2.1]
- BZ21_356: amino ABC transporter, permease, 3-TM region, His/Glu/Gln/Arg/opine family domain protein [K10002]
- BZ21_357: amino ABC transporter, permease, 3-TM region, His/Glu/Gln/Arg/opine family domain protein [K10003]
- BZ21_358: bacterial extracellular solute-binding s, 3 family protein [K10001]
- BZ21_3061: bacterial regulatory s, crp family protein [K10914]
- glsA (BZ21_1208): glutaminase A [K01425; EC 3.5.1.2]
- glsA (BZ21_2506): glutaminase A [K01425; EC 3.5.1.2]
- cydA (BZ21_404): cytochrome d ubiquinol oxidase subunit 1 [K00425; EC 7.1.1.7]
- cydB (BZ21_405): cytochrome d ubiquinol oxidase, subunit II [K00426; EC 7.1.1.7]
- BZ21_406: cyd operon protein YbgT [K00424; EC 7.1.1.7]
- BZ21_1449: type I secretion system ATPase family protein [K12530]
- BZ21_1450: type I secretion membrane fusion, HlyD family protein [K12532]
- BZ21_1451: type I secretion system ATPase family protein [K12531]
- BZ21_2681: type I secretion outer membrane, TolC family protein [K12340]
- BZ21_2758: outer membrane efflux family protein [K12340]
- BZ21_3521: UDP-N-acetylglucosamine 2-epimerase [K01791; EC 5.1.3.14]
- BZ21_3522: nucleotide sugar dehydrogenase family protein [K02472; EC 1.1.1.336]
- pemA (BZ21_3946): pectinesterase A [K01051; EC 3.1.1.11]
- flgM (BZ21_1022): flagellar biosynthesis anti-sigma factor FlgM [K02398]
- flgM (BZ21_2622): flagellar biosynthesis anti-sigma factor FlgM [K02398]
